Gut microbiome atlas model msp_0999: Butanoate metabolism
Organism: Collinsella stercoris (metagenomic species pangenome msp_0999)
5 reactions.
The model file names no subsystems; reactions are grouped by the subsystem or pathway that their identifiers have in BiGG, VMH, KEGG or MetaCyc, so a group may be only a fragment of its pathway.

- NAD + CoA + Butanal → NADH + H+ + Butyryl-CoA in the cytosol. butyraldehyde:NAD+ oxidoreductase (CoA-acetylating) (EC 1.2.1.10, 1.2.1.57), no gene assigned.
- NAD + BDOH ⇌ NADH + H+ + ACTN in the cytosol. (R,R)-Butane-2,3-diol:NAD+ oxidoreductase (EC 1.1.1.4), no gene assigned.
- NADH + H+ + ACTN → NAD + (S,S)-2,3-Butanediol in the cytosol. (S,S)-Butane-2,3-diol:NAD+ oxidoreductase (EC 1.1.1.76), no gene assigned.
- H2O + Glutaconyl-1-CoA ⇌ 2-Hydroxyglutaryl-CoA in the cytosol. rxn02768 (EC 4.2.1.-), no gene assigned.
- Acetyl-CoA + 2-Hydroxyglutarate ⇌ Acetate + 2-Hydroxyglutaryl-CoA in the cytosol. (E)-Glutaconate CoA-transferase (EC 2.8.3.12), no gene assigned.